AGORA2 Staphylococcus aureus O46: Pyruvate metabolism
Organism: Staphylococcus aureus O46
22 reactions and 26 genes.

1. aldehyde dehydrogenase (aminoacetaldehyde, nad[c]), EC 1.2.1.3
   Aminoacetaldehyde + H2O + NAD+ ⇌ Glycine + 2 H+ + NADH  (cytosol)
   Genes: SAO46_RS11130 or SAO46_RS10440
   MetaNetX MNXR27865

2. acetoin dehydrogenase, EC 1.1.1.5
   (R)-Acetoin + NAD+ → Diacetyl + H+ + NADH  (cytosol)
   Genes: SAO46_RS00430
   MetaNetX MNXR15024

3. 2-Oxogluterate synthase, EC 1.2.4.2, 1.8.1.4, 2.3.1.61
   CO2 + NADH + Succinyl-CoA → 2-Oxoglutarate + CoA + NAD+  (cytosol)
   Genes: SAO46_RS07275 or SAO46_RS07270
   MetaNetX MNXR595

4. alcohol dehydrogenase (glycerol), EC 1.1.1.1
   D-Glyceraldehyde + H+ + NADH ⇌ Glycerol + NAD+  (cytosol)
   Genes: SAO46_RS03365 or SAO46_RS00545
   MetaNetX MNXR68334

5. Dihydroxyacetone phosphotransferase, EC 2.7.1.121
   glycerone + Phosphoenolpyruvate → Dihydroxyacetone phosphate + Pyruvate  (cytosol)
   Genes: SAO46_RS03595 or SAO46_RS03595 or SAO46_RS03590 or SAO46_RS03585
   MetaNetX MNXR1539

6. D-Lactate Dehydrogenase, EC 1.1.1.28
   D-lactate + NAD+ ⇌ H+ + NADH + Pyruvate  (cytosol)
   Genes: SAO46_RS13285 or SAO46_RS13475
   Rhea 16372; KEGG R00704; MetaNetX MNXR101037

7. pyruvate formate lyase, EC 2.3.1.54
   CoA + Pyruvate → Acetyl-CoA + Formate  (cytosol)
   Genes: SAO46_RS00890 or SAO46_RS00895
   MetaNetX MNXR4175

8. acetaldehyde dehydrogenase (acetylating), EC 1.2.1.10
   Acetaldehyde + CoA + NAD+ ⇌ Acetyl-CoA + H+ + NADH  (cytosol)
   Genes: SAO46_RS00545
   MetaNetX MNXR353

9. Acetyl-CoA:carbon-dioxide ligase (ADP-forming), EC 6.4.1.2
   Acetyl-CoA + Carboxybiotin-carboxyl-carrier protein → Holocarboxylase (biotin covalent bound to Lys residue of apoC) + Malonyl-CoA  (cytosol)
   Genes: SAO46_RS08720 and SAO46_RS08715
   MetaNetX MNXR48676

10. phosphotransacetylase, EC 2.3.1.8
   Acetyl-CoA + phosphate ⇌ Acetyl phosphate + CoA  (cytosol)
   Genes: SAO46_RS03235
   MetaNetX MNXR4502

11. acetate kinase, EC 2.7.2.1
   Acetate + ATP ⇌ Acetyl phosphate + ADP  (cytosol)
   Genes: SAO46_RS08780
   MetaNetX MNXR390

12. acylphosphatase (2), EC 3.6.1.7
   Acetyl phosphate + H2O → Acetate + H+ + phosphate  (cytosol)
   Genes: SAO46_RS07230
   MetaNetX MNXR461

13. pyruvate oxidase, EC 1.2.2.2
   H2O + Pyruvate + Ubiquinone-8 → Acetate + CO2 + Ubiquinol-8  (cytosol)
   Genes: SAO46_RS13370 or SAO46_RS13370
   MetaNetX MNXR55841

14. pyruvate decarboxylase, EC 4.1.1.1
   H+ + Pyruvate → Acetaldehyde + CO2  (cytosol)
   Genes: SAO46_RS00735
   MetaNetX MNXR4550

15. Hydroxyacylglutathione Hydrolase, EC 3.1.2.6
   H2O + (R)-S-lactoylglutathionate(1-) → Reduced glutathione + H+ + D-lactate  (cytosol)
   Genes: SAO46_RS07950
   Rhea 25248; KEGG R01736; MetaNetX MNXR100353

16. D-Lactate dehydrogenase irreversible, EC 1.1.2.4, 1.1.2.5
   2 Ferricytochrome c + D-lactate → 2 Ferrocytochrome C + 2 H+ + Pyruvate  (cytosol)
   Genes: SAO46_RS13475 or SAO46_RS13285
   MetaNetX MNXR68632

17. D-lactate dehydrogenase, EC 1.1.2.4
   D-lactate + Ubiquinone-8 → Pyruvate + Ubiquinol-8  (cytosol)
   Genes: SAO46_RS13475 or SAO46_RS13285
   MetaNetX MNXR69308

18. Lactaldehyde Dehydrogenase, EC 1.2.1.22
   H2O + (S)-lactaldehyde + NAD+ → 2 H+ + L-lactate + NADH  (cytosol)
   Genes: SAO46_RS00640
   Rhea 14280; KEGG R01446; MetaNetX MNXR101018

19. L-Lactate dehydrogenase, irreversible
   2 Ferricytochrome c + L-lactate → 2 Ferrocytochrome C + 2 H+ + Pyruvate  (cytosol)
   Genes: SAO46_RS00985 or SAO46_RS13690

20. L-Lactate dehydrogenase (ubiquinone), EC 1.1.2.3
   L-lactate + Ubiquinone-8 → Pyruvate + Ubiquinol-8  (cytosol)
   Genes: SAO46_RS00985 or SAO46_RS13690
   MetaNetX MNXR55668

21. L-Lactate dehydrogenase (menaquinone), EC 1.1.2.3
   L-lactate + Menaquinone 8 → Menaquinol 8 + Pyruvate  (cytosol)
   Genes: SAO46_RS13690 or SAO46_RS00985
   MetaNetX MNXR69304

22. Malic Enzyme (NADP), EC 1.1.1.40
   L-malate + NADP+ → CO2 + NADPH + Pyruvate  (cytosol)
   Genes: SAO46_RS08725
   Rhea 18256; KEGG R00216; MetaNetX MNXR101443

Genes: SAO46_RS11130, SAO46_RS10440, SAO46_RS00545, SAO46_RS08720, SAO46_RS08715, SAO46_RS08780, SAO46_RS00430, SAO46_RS07230, SAO46_RS07275, SAO46_RS07270, SAO46_RS03365, SAO46_RS03595, SAO46_RS03590, SAO46_RS03585, SAO46_RS13475, SAO46_RS13285, SAO46_RS07950, SAO46_RS00640, SAO46_RS00985, SAO46_RS13690, SAO46_RS08725, SAO46_RS00890, SAO46_RS00895, SAO46_RS13370, SAO46_RS03235, SAO46_RS00735